JB_bin_5_pep (JianfengLiu1/Biohydrogen_GEMs_iMeta): Fatty Acid Metabolism
Organism: an organism or community that the file does not name
7 reactions.
The model file names no subsystems; reactions are grouped by the subsystem or pathway that their identifiers have in BiGG, VMH, KEGG or MetaCyc, so a group may be only a fragment of its pathway.

reaction | equation | compartment | EC | gene rule | PMID
Linoleoyl-CoA hydrolase (18:2(9Z,12Z)) | H2O + Linoleic coenzyme A → Coenzyme A + H+ + Linoleic acid (all cis C18:2) n-6 | cytosol | 3.1.2.2 | - | -
Fatty acid oxidation (octadecanoate) | ATP + 9 Coenzyme A + 8 Flavin adenine dinucleotide oxidized + 8 H2O + 8 Nicotinamide adenine dinucleotide + Octadecanoate (n-C18:0) → 9 Acetyl-CoA + AMP + 8 Flavin adenine dinucleotide reduced + 8 H+ + 8 Nicotinamide adenine dinucleotide - reduced + Diphosphate | cytosol | - | - | -
Fatty acid synthase  n C100 | 3 H+ + Malonyl CoA + 2 Nicotinamide adenine dinucleotide phosphate - reduced + Octanoate (n-C8:0) → CO2 + Coenzyme A + Decanoate (n-C10:0) + H2O + 2 Nicotinamide adenine dinucleotide phosphate | cytosol | 2.3.1.85 | - | -
Fatty acid synthase  n C120 | Decanoate (n-C10:0) + 3 H+ + Malonyl CoA + 2 Nicotinamide adenine dinucleotide phosphate - reduced → CO2 + Coenzyme A + Dodecanoate (n-C12:0) + H2O + 2 Nicotinamide adenine dinucleotide phosphate | cytosol | 2.3.1.85 | - | -
Fatty acid synthase  n C161 | 4 H+ + Malonyl CoA + 3 Nicotinamide adenine dinucleotide phosphate - reduced + O2 + Tetradecanoate (n-C14:0) → CO2 + Coenzyme A + 3 H2O + Hexadecenoate (n-C16:1) + 3 Nicotinamide adenine dinucleotide phosphate | cytosol | - | - | -
Fatty acid synthase  n C181 | 4 H+ + Hexadecanoate (n-C16:0) + Malonyl CoA + 3 Nicotinamide adenine dinucleotide phosphate - reduced + O2 → CO2 + Coenzyme A + 3 H2O + 3 Nicotinamide adenine dinucleotide phosphate + Octadecenoate (n-C18:1) | cytosol | - | - | -
Palmitoyl Coenzyme A Hydrolase | H2O + Vaccenyl coenzyme A → Coenzyme A + H+ + Vaccenic acid | cytosol | - | - | -